Cardiolipin Biosynthesis CL(20:4(5Z,8Z,11Z,14Z)/18:0/22:6(4Z,7Z,10Z,13Z,16Z,19Z)/20:5(5Z,8Z,11Z,14Z,17Z)) (SMP0694941)

Organism: Rattus norvegicus
Category: Metabolite Pathway / Metabolic

Summary:
Cardiolipin (CL) is an important component of the inner mitochondrial membrane where it constitutes about 20% of the total lipid composition. It is essential for the optimal function of numerous enzymes that are involved in mitochondrial energy metabolism (Wikipedia). Cardiolipin biosynthesis occurs mainly in the mitochondria, but there also exists an alternative synthesis route for CDP-diacylglycerol that takes place in the endoplasmic reticulum. This second route may supplement this pathway. All membrane-localized enzymes are coloured dark green in the image. First, dihydroxyacetone phosphate (or glycerone phosphate) from glycolysis is used by the cytosolic enzyme glycerol-3-phosphate dehydrogenase [NAD(+)] to synthesize sn-glycerol 3-phosphate. Second, the mitochondrial outer membrane enzyme glycerol-3-phosphate acyltransferase esterifies an acyl-group to the sn-1 position of sn-glycerol 3-phosphate to form 1-acyl-sn-glycerol 3-phosphate (lysophosphatidic acid or LPA). Third, the enzyme 1-acyl-sn-glycerol-3-phosphate acyltransferase converts LPA into phosphatidic acid (PA or 1,2-diacyl-sn-glycerol 3-phosphate) by esterifying an acyl-group to the sn-2 position of the glycerol backbone. PA is then transferred to the inner mitochondrial membrane to continue cardiolipin synthesis. Fourth, magnesium-dependent phosphatidate cytidylyltransferase catalyzes the conversion of PA into CDP-diacylglycerol. Fifth, CDP-diacylglycerol--glycerol-3-phosphate 3-phosphatidyltransferase synthesizes phosphatidylglycerophosphate (PGP). Sixth, phosphatidylglycerophosphatase and protein-tyrosine phosphatase dephosphorylates PGP to form phosphatidylglycerol (PG). Last, cardiolipin synthase catalyzes the synthesis of cardiolipin by transferring a phosphatidyl group from a second CDP-diacylglycerol to PG. It requires a divalent metal cation cofactor.

References:
PMID 15057822, PMID 22673903, PMID 15489334, PMID 15632090